Arginine and proline metabolism in Candidatus Portiera aleyrodidarum TV
Subsystem of Path2Models BMID000000142825, a genome-scale metabolic model of Candidatus Portiera aleyrodidarum TV. It holds 4 reactions and 4 genes.
The model assigns no subsystems; reactions are grouped by the KEGG pathway of their KEGG reaction, so a group may be only a fragment of its pathway. Arrows are two-way because the pipeline did not curate directions.

1. 2-(Nomega-L-arginino)succinate arginine-lyase (fumarate-forming), EC 4.3.2.1
   L-argininium(1+) + fumarate(2-) ⇌ (N(omega)-L-arginino)succinate(1-)  (intracellular)
   Genes: PalTV_294
   KEGG R01086

2. L-Citrulline:L-aspartate ligase (AMP-forming), EC 6.3.4.5
   H(+) + diphosphate(3-) + AMP + (N(omega)-L-arginino)succinate(1-) ⇌ L-citrulline zwitterion + ATP + L-aspartate(1-)  (intracellular)
   Genes: PalTV_249
   KEGG R01954

3. Carbamoyl-phosphate:L-ornithine carbamoyltransferase, EC 2.1.3.3
   H(+) + L-citrulline zwitterion + phosphate ⇌ L-ornithinium(1+) + carbamoyl phosphate(2-)  (intracellular)
   Genes: PalTV_258
   KEGG R01398

4. N2-Acetyl-L-ornithine:2-oxoglutarate aminotransferase, EC 2.6.1.11
   2-oxoglutarate + N(2)-acetyl-L-ornithine zwitterion ⇌ 2-acetamido-5-oxopentanoate + L-glutamate  (intracellular)
   Genes: PalTV_067
   KEGG R02283